MEint3163_SEED_model (celawson87/reverseEcology): Lysine biosynthesis
Organism: an organism or community that the file does not name
6 reactions and 5 genes.
The model file names no subsystems; reactions are grouped by the subsystem or pathway that their identifiers have in BiGG, VMH, KEGG or MetaCyc, so a group may be only a fragment of its pathway.

1. UDP-N-acetylmuramoyl-L-alanyl-D-glutamate:meso-2,6- (rxn02011_c0), EC 6.3.2.13
   ATP + UDP-N-acetylmuramoyl-L-alanyl-D-glutamate + meso-2,6-Diaminopimelate -> H+ + Phosphate + UDP-N-acetylmuramoyl-L-alanyl-D-gamma-glutamyl-meso-2-6-diaminopimelate + ADP  (cytosol_0)
   Genes: kb|g.261651.CDS.1465

2. UDP-N-acetylmuramoyl-L-alanyl-D-glutamyl-meso-2,6- (rxn03164_c0), EC 6.3.2.10
   ATP + UDP-N-acetylmuramoyl-L-alanyl-D-gamma-glutamyl-meso-2-6-diaminopimelate + Ala-Ala -> H+ + Phosphate + ADP + UDP-N-acetylmuramoyl-L-alanyl-D-glutamyl-6-carboxy-L-lysyl-D-alanyl- D-alanine  (cytosol_0)
   Genes: kb|g.261651.CDS.1440

3. N6-Acetyl-LL-2,6-diaminoheptanedioate amidohydrolase (rxn01972_c0), EC 3.5.1.47
   H2O + N-acetyl-LL-2,6-diaminopimelate <-> LL-2,6-Diaminopimelate + Acetate  (cytosol_0)
   Genes: kb|g.261651.CDS.1477

4. N-Succinyl-L-2,6-diaminoheptanedioate:2-ocoglytarate (rxn03087_c0), EC 2.6.1.17
   N-Succinyl-L-2,6-diaminopimelate + 2-Oxoglutarate <-> L-Glutamate + N-Succinyl-L-2-amino-6-oxopimelate  (cytosol_0)
   Genes: kb|g.261651.CDS.930

5. Succinyl-CoA:2,3,4,5-tetrahydropyridine-2,6-dicarboxylate (rxn03031_c0), EC 2.3.1.117
   CoA + N-Succinyl-L-2-amino-6-oxopimelate -> Succinyl-CoA + H2O + tetrahydrodipicolinate  (cytosol_0)
   Genes: kb|g.261651.CDS.91

6. rxn03012 (rxn03012_c0), EC 3.5.99.-
   L-2-Amino-6-oxopimelate -> H+ + H2O + tetrahydrodipicolinate  (cytosol_0)
   Genes: unknown gene